AGORA2 Escherichia coli KTE62: Selenoamino acid metabolism
Organism: Escherichia coli KTE62
3 reactions and 5 genes.

reaction | equation | compartment | EC | gene rule | PMID
SEAHCYSHYD: Se-Adenosylselenohomocysteine Hydrolase | H2O + Se-Adenosylselenohomocysteine → Adenosine + Selenohomocysteine | cytosol | 3.3.1.1 | A1SW_RS00335 | -
SELADT: Selenate Adenylyltransferase | ATP + H+ + selenate → Adenylylselenate + Diphosphate | cytosol | 2.7.7.4 | WP_001259305.1 | -
SELNPS: Selenophosphate Synthase | ATP + H2O + Selenide → AMP + phosphate + Selenophosphate | cytosol | 2.7.9.3 | A1SW_RS11975 or (WP_001296117.1 or WP_000371926.1) | -

Genes: A1SW_RS00335, WP_001259305.1, A1SW_RS11975, WP_001296117.1, WP_000371926.1